iUsti_purged (iAMB-RWTH-Aachen/Ustilago_maydis-GEM): Valine, leucine, and isoleucine metabolism
Organism: an organism or community that the file does not name
16 reactions.
The model file names no subsystems; reactions are grouped by the subsystem or pathway that their identifiers have in BiGG, VMH, KEGG or MetaCyc, so a group may be only a fragment of its pathway.

1. ACETOOHBUTSYN-RXN, EC 2.2.1.6
   2-oxobutanoate + H+ + pyruvate => (S)-2-aceto-2-hydroxybutanoate + CO2  (cytoplasm)

2. ACETOOHBUTREDUCTOISOM-RXN, EC 1.1.1.86
   (S)-2-aceto-2-hydroxybutanoate + H+ + NADPH => (R)-2,3-dihydroxy-3-methylpentanoate + NADP+  (cytoplasm)

3. BRANCHED-CHAINAMINOTRANSFERILEU-RXN, EC 2.6.1.42
   2-oxoglutarate + L-isoleucine <=> (S)-3-methyl-2-oxopentanoate + L-glutamate  (cytoplasm)

4. BRANCHED-CHAINAMINOTRANSFERLEU-RXN, EC 2.6.1.42, 2.6.1.6, 2.6.1.67
   2-oxoglutarate + L-leucine <=> 4-methyl-2-oxopentanoate + L-glutamate  (cytoplasm)

5. BRANCHED-CHAINAMINOTRANSFERVAL-RXN, EC 2.6.1.42, 2.6.1.6
   2-oxoglutarate + L-valine <=> 3-methyl-2-oxobutanoate + L-glutamate  (cytoplasm)

6. 2-ISOPROPYLMALATESYN-RXN, EC 2.3.3.13
   3-methyl-2-oxobutanoate + acetyl-CoA + H2O => (2S)-2-isopropylmalate + CoA + H+  (cytoplasm)

7. 3-ISOPROPYLMALISOM-RXN, EC 4.2.1.33
   (2S)-2-isopropylmalate => 2-isopropylmaleate + H2O  (cytoplasm)

8. RXN-8991, EC 4.2.1.33
   2-isopropylmaleate + H2O => (2R,3S)-3-isopropylmalate  (cytoplasm)

9. 3-ISOPROPYLMALDEHYDROG-RXN, EC 1.1.1.85
   (2R,3S)-3-isopropylmalate + NAD+ => (2S)-2-isopropyl-3-oxosuccinate + H+ + NADH  (cytoplasm)

10. RXN-7800, EC 1.1.1.85
   (2S)-2-isopropyl-3-oxosuccinate + H+ => 4-methyl-2-oxopentanoate + CO2  (cytoplasm)

11. 1.2.1.25-RXN
   3-methyl-2-oxobutanoate + CoA + NAD+ => CO2 + isobutanoyl-CoA + NADH  (cytoplasm)

12. MEPROPCOA-FAD-RXN, EC 1.3.8, 1.3.99.3
   FAD [mitochondrial Lumen] + H+ [cytoplasm] + isobutanoyl-CoA [cytoplasm] => methylacrylyl-CoA [cytoplasm] + FADH2 [mitochondrial Lumen]

13. METHYLACYLYLCOA-HYDROXY-RXN, EC 4.2.1.17
   methylacrylyl-CoA + H2O => (S)-3-hydroxy-isobutanoyl-CoA  (cytoplasm)

14. ACETOLACTREDUCTOISOM-RXN, EC 1.1.1.383, 1.1.1.86
   (S)-2-acetolactate + H+ + NADPH => (R)-2,3-dihydroxy-3-methylbutanoate + NADP+  (cytoplasm)

15. METHYLGLUTACONYL-COA-HYDRATASE-RXN, EC 4.2.1.18
   3-methylglutaconyl-CoA + H2O => (S)-3-hydroxy-3-methylglutaryl-CoA  (cytoplasm)

16. PROPIONYL-COA-CARBOXY-RXN, EC 6.4.1.3
   ATP + bicarbonate + propionyl-CoA <=> ADP + H+ + (S)-methylmalonyl-CoA + phosphate  (cytoplasm)